Thiamine metabolism in Bacteroides sp. 3_1_33FAA
Subsystem of AGORA 1.03 Bacteroides sp. 3_1_33FAA, a genome-scale metabolic model of Bacteroides sp. 3_1_33FAA. It holds 8 reactions and 11 genes.

- 5-amino-1-(5-phospho-D-ribosyl)imidazole + H2O → 4-Amino-5-hydroxymethyl-2-methylpyrimidine + glycolaldehyde + 0.5 O2 + phosphate in the cytosol. 4-amino-5-hydroxymethyl-2-methylpyrimidine synthetase, encoded by 457391.3.peg.2437.
- 4-Amino-5-hydroxymethyl-2-methylpyrimidine + ATP → 4-Amino-2-methyl-5-phosphomethylpyrimidine + ADP + H+ in the cytosol. hydroxymethylpyrimidine kinase (ATP) (EC 2.7.1.49), encoded by 457391.3.peg.1552.
- 4-Amino-2-methyl-5-phosphomethylpyrimidine + ATP → 2-Methyl-4-amino-5-hydroxymethylpyrimidine diphosphate + ADP in the cytosol. phosphomethylpyrimidine kinase (EC 2.7.4.7), encoded by 457391.3.peg.1552.
- 2-Methyl-4-amino-5-hydroxymethylpyrimidine diphosphate + 4-Methyl-5-(2-phosphoethyl)-thiazole + H+ → Diphosphate + Thiamin monophosphate in the cytosol. thiamine-phosphate diphosphorylase (EC 2.5.1.3), encoded by 457391.3.peg.2430 or 457391.3.peg.2439.
- ATP + Thiamin monophosphate → ADP + Thiamine diphosphate in the cytosol. thiamine-phosphate kinase (EC 2.7.4.16), encoded by 457391.3.peg.4409.
- 5-amino-1-(5-phospho-D-ribosyl)imidazole + H2O + NAD+ → 4-Amino-2-methyl-5-phosphomethylpyrimidine + 2 Formate + 3 H+ + NADH in the cytosol. 4-amino-2-methyl-5-phosphomethylpyrimidine synthetase, encoded by 457391.3.peg.2437.
- ATP + L-cysteine + 1-deoxy-D-xylulose 5-phosphate + L-tyrosine → 4-Hydroxy-benzyl alcohol + 4-Methyl-5-(2-phosphoethyl)-thiazole + L-alanine + AMP + CO2 + H2O + H+ + Diphosphate in the cytosol. thiazole phosphate synthesis, encoded by 457391.3.peg.2433 and 457391.3.peg.2434 and 457391.3.peg.2438 and 457391.3.peg.2440 and 457391.3.peg.3054.
- ATP + Thiamin → AMP + H+ + Thiamine diphosphate in the cytosol. Thiamin Pyrophosphokinase (Ec 2.7.6.2), encoded by 457391.3.peg.3786.

Genes: 457391.3.peg.2437, 457391.3.peg.1552, 457391.3.peg.2433, 457391.3.peg.2434, 457391.3.peg.2438, 457391.3.peg.2440, 457391.3.peg.3054, 457391.3.peg.3786, 457391.3.peg.4409, 457391.3.peg.2430, 457391.3.peg.2439